iCG875 (xueliang20/MPECMM): Glycerophospholipid metabolism
Organism: Corynebacterium glutamicum ATCC 13032
108 reactions and 17 genes.
The model file names no subsystems; reactions are grouped by the subsystem or pathway that their identifiers have in BiGG, VMH, KEGG or MetaCyc, so a group may be only a fragment of its pathway.

1. acyl-(acyl carrier protein):phosphate acyltransferase (C12:0) (ACPPAT120)
   Phosphate + Dodecanoyl-ACP (n-C12:0ACP) + H+ -> acyl carrier protein + Dodecanoly-phosphate (n-C12:0)  (cytosol)
   Genes: Cgl2255

2. AGPAT160190
   mstrACP + 1-hexadecanoyl-sn-glycerol 3-phosphate <-> acyl carrier protein + pa160190  (cytosol)
   Genes: Cgl2184

3. AGPAT190
   mstrACP + 1msg3p <-> pa190190 + acyl carrier protein  (cytosol)
   Genes: Cgl2184

4. CDP-diacylglycerol synthetase (C19:0, C19:0) (DASYN190190)
   H+ + pa190190 + CTP <-> cdpc19c19g + Diphosphate  (cytosol)
   Genes: Cgl2022

5. CDP_Diacylglycerol pyrophostatase (n-C19:0) (CDAPPA190)
   cdpc19c19g + H2O -> CMP + 2 H+ + pa190190  (cytosol)

6. PGSA190
   Glycerol 3-phosphate + cdpc19c19g <-> pgp190 + H+ + CMP  (cytosol)
   Genes: Cgl1669 or Cgl1964

7. CDP-diacylglycerol synthetase (C16:0, C19:0) (DASYN160190)
   CTP + H+ + pa160190 <-> cdpc16c19g + Diphosphate  (cytosol)
   Genes: Cgl2022

8. CDP_Diacylglycerol pyrophostatase (C16:0, C19:0) (CDAPPA160190)
   cdpc16c19g + H2O -> CMP + 2 H+ + pa160190  (cytosol)

9. Phosphatidylglycerol synthase (C16:0,C19:0) (PGSA160190)
   cdpc16c19g + Glycerol 3-phosphate <-> pgp160190 + CMP + H+  (cytosol)
   Genes: Cgl1669 or Cgl1964

10. Acylphosphatase (C12:0) (APH120)
   H2O + Dodecanoly-phosphate (n-C12:0) -> 2 H+ + Dodecanoate (n-C12:0) + Phosphate  (cytosol)
   Genes: Cgl2066

11. acyl-(acyl carrier protein):phosphate acyltransferase (C14:0) (ACPPAT140)
   H+ + Phosphate + Myristoyl-ACP (n-C14:0ACP) -> Tetradecanoyl-phosphate (n-C14:0) + acyl carrier protein  (cytosol)
   Genes: Cgl2255

12. acylphosphatase (C14:0) (APH140)
   H2O + Tetradecanoyl-phosphate (n-C14:0) -> 2 H+ + Phosphate + tetradecanoate (n-C14:0)  (cytosol)
   Genes: Cgl2066

13. acyl-(acyl carrier protein):phosphate acyltransferase (C14:1) (ACPPAT141)
   cis-tetradec-7-enoyl-[acyl-carrier protein] (n-C14:1) + Phosphate + H+ -> Tetradecanoyl-phosphate (n-C14:1) + acyl carrier protein  (cytosol)
   Genes: Cgl2255

14. Acylphosphatase (C14:1) (APH141)
   H2O + Tetradecanoyl-phosphate (n-C14:1) -> 2 H+ + tetradecenoate (n-C14:1) + Phosphate  (cytosol)
   Genes: Cgl2066

15. acyl-(acyl carrier protein):phosphate acyltransferase (C16:0) (ACPPAT160)
   Phosphate + Palmitoyl-ACP (n-C16:0ACP) + H+ -> acyl carrier protein + Hexadecanoyl-phosphate (n-C16:0)  (cytosol)
   Genes: Cgl2255

16. Acylphosphatase (C16:0) (APH160)
   H2O + Hexadecanoyl-phosphate (n-C16:0) -> 2 H+ + Hexadecanoate (n-C16:0) + Phosphate  (cytosol)
   Genes: Cgl2066

17. acyl-(acyl carrier protein):phosphate acyltransferase (C16:1) (ACPPAT161)
   Phosphate + cis-hexadec-9-enoyl-[acyl-carrier protein] (n-C16:1) + H+ -> Hexadecanoyl-phosphate (n-C16:1) + acyl carrier protein  (cytosol)
   Genes: Cgl2255

18. Acylphosphatase (C16:1) (APH161)
   H2O + Hexadecanoyl-phosphate (n-C16:1) -> 2 H+ + Hexadecenoate (n-C16:1) + Phosphate  (cytosol)
   Genes: Cgl2066

19. acyl-(acyl carrier protein):phosphate acyltransferase (C18:0) (ACPPAT180)
   Phosphate + Octadecanoyl-ACP (n-C18:0ACP) + H+ -> acyl carrier protein + Octadecanoyl-phosphate (n-C18:0)  (cytosol)
   Genes: Cgl2255

20. Acylphosphatase (C18:0) (APH180)
   H2O + Octadecanoyl-phosphate (n-C18:0) -> 2 H+ + octadecanoate (n-C18:0) + Phosphate  (cytosol)
   Genes: Cgl2066

21. acyl-(acyl carrier protein):phosphate acyltransferase (C18:1) (ACPPAT181)
   Phosphate + cis-octadec-11-enoyl-[acyl-carrier protein] (n-C18:1) + H+ -> Octadecanoyl-phosphate (n-C18:1) + acyl carrier protein  (cytosol)
   Genes: Cgl2255

22. Acylphosphatase (C18:1) (APH181)
   H2O + Octadecanoyl-phosphate (n-C18:1) -> 2 H+ + octadecenoate (n-C18:1) + Phosphate  (cytosol)
   Genes: Cgl2066

23. Glycerophosphodiester phosphodiesterase (Glycerophosphoethanolamine)1 (GPDDA2), EC 3.1.4.46, 3.1.4.2
   sn-Glycero-3-phosphoethanolamine + H2O -> Ethanolamine + Glycerol 3-phosphate + H+  (cytosol)
   Genes: Cgl1387 or Cgl2907

24. Phosphatidylglycerol synthase (n-C12:0) (PGSA120), EC 2.7.8.5
   CDP-1,2-didodecanoylglycerol + Glycerol 3-phosphate -> CMP + H+ + Phosphatidylglycerophosphate (didodecanoyl, n-C12:0)  (cytosol)
   Genes: Cgl1669 or Cgl1964

25. Phosphatidylglycerol phosphate phosphatase (n-C12:0) (PGPP120), EC 3.1.3.27
   H2O + Phosphatidylglycerophosphate (didodecanoyl, n-C12:0) -> pg120 + Phosphate  (cytosol)

26. Phosphatidylglycerol synthase (n-C14:0) (PGSA140)
   CDP-1,2-ditetradecanoylglycerol + Glycerol 3-phosphate -> CMP + H+ + Phosphatidylglycerophosphate (ditetradecanoyl, n-C14:0)  (cytosol)
   Genes: Cgl1669 or Cgl1964

27. Phosphatidylglycerol phosphate phosphatase (n-C14:0) (PGPP140)
   H2O + Phosphatidylglycerophosphate (ditetradecanoyl, n-C14:0) -> pg140 + Phosphate  (cytosol)

28. Phosphatidylglycerol synthase (n-C14:1) (PGSA141)
   CDP-1,2-ditetradec-7-enoylglycerol + Glycerol 3-phosphate -> CMP + H+ + Phosphatidylglycerophosphate (ditetradec-7-enoyl, n-C14:1)  (cytosol)
   Genes: Cgl1669 or Cgl1964

29. Phosphatidylglycerol synthase (n-C16:0) (PGSA160), EC 2.7.8.5
   CDP-1,2-dihexadecanoylglycerol + Glycerol 3-phosphate -> CMP + H+ + Phosphatidylglycerophosphate (dihexadecanoyl, n-C16:0)  (cytosol)
   Genes: Cgl1669 or Cgl1964

30. Phosphatidylglycerol phosphate phosphatase (n-C16:0) (PGPP160), EC 3.1.3.27
   H2O + Phosphatidylglycerophosphate (dihexadecanoyl, n-C16:0) -> pg160 + Phosphate  (cytosol)

31. Phosphatidylglycerol synthase (n-C16:1) (PGSA161), EC 2.7.8.5
   CDP-1,2-dihexadec-9-enoylglycerol + Glycerol 3-phosphate -> CMP + H+ + Phosphatidylglycerophosphate (dihexadec-9-enoyl, n-C16:1)  (cytosol)
   Genes: Cgl1669 or Cgl1964

32. Phosphatidylglycerol phosphate phosphatase (n-C16:1) (PGPP161), EC 3.1.3.27
   H2O + Phosphatidylglycerophosphate (dihexadec-9-enoyl, n-C16:1) -> pg161 + Phosphate  (cytosol)

33. Phosphatidylglycerol synthase (n-C18:0) (PGSA180), EC 2.7.8.5
   CDP-1,2-dioctadecanoylglycerol + Glycerol 3-phosphate -> CMP + H+ + Phosphatidylglycerophosphate (dioctadecanoyl, n-C18:0)  (cytosol)
   Genes: Cgl1669 or Cgl1964

34. Phosphatidylglycerol phosphate phosphatase (n-C18:0) (PGPP180), EC 3.1.3.27
   H2O + Phosphatidylglycerophosphate (dioctadecanoyl, n-C18:0) -> pg180 + Phosphate  (cytosol)

35. Phosphatidylglycerol synthase (n-C18:1) (PGSA181), EC 2.7.8.5
   CDP-1,2-dioctadec-11-enoylglycerol + Glycerol 3-phosphate -> CMP + H+ + Phosphatidylglycerophosphate (dioctadec-11-enoyl, n-C18:1)  (cytosol)
   Genes: Cgl1669 or Cgl1964

36. Phosphatidylglycerol phosphate phosphatase (n-C18:1) (PGPP181), EC 3.1.3.27
   H2O + Phosphatidylglycerophosphate (dioctadec-11-enoyl, n-C18:1) -> pg181 + Phosphate  (cytosol)

37. glycerol-3-phosphate acyltransferase (C12:0) (G3PAT120), EC 2.3.1.15
   Glycerol 3-phosphate + Dodecanoyl-ACP (n-C12:0ACP) -> 1-dodecanoyl-sn-glycerol 3-phosphate + acyl carrier protein  (cytosol)
   Genes: Cgl1392 or Cgl2254 or Cgl2755 or Cgl2858 or Cgl2892

38. 1-tetradecanoyl-sn-glycerol 3-phosphate O-acyltransferase (n-C12:0) (AGPAT120), EC 2.3.1.51
   1-dodecanoyl-sn-glycerol 3-phosphate + Dodecanoyl-ACP (n-C12:0ACP) -> acyl carrier protein + 1,2-didodecanoyl-sn-glycerol 3-phosphate  (cytosol)
   Genes: Cgl2184

39. CDP-diacylglycerol synthetase (n-C12:0) (DASYN120), EC 2.7.7.41
   CTP + H+ + 1,2-didodecanoyl-sn-glycerol 3-phosphate -> CDP-1,2-didodecanoylglycerol + Diphosphate  (cytosol)
   Genes: Cgl2022

40. glycerol-3-phosphate acyltransferase (C14:0) (G3PAT140), EC 2.3.1.15
   Myristoyl-ACP (n-C14:0ACP) + Glycerol 3-phosphate -> 1-tetradecanoyl-sn-glycerol 3-phosphate + acyl carrier protein  (cytosol)
   Genes: Cgl1392 or Cgl2254 or Cgl2755 or Cgl2858 or Cgl2892

41. 1-tetradecanoyl-sn-glycerol 3-phosphate O-acyltransferase (n-C14:0) (AGPAT140), EC 2.3.1.51
   1-tetradecanoyl-sn-glycerol 3-phosphate + Myristoyl-ACP (n-C14:0ACP) -> acyl carrier protein + 1,2-ditetradecanoyl-sn-glycerol 3-phosphate  (cytosol)
   Genes: Cgl2184

42. CDP-diacylglycerol synthetase (n-C14:0) (DASYN140), EC 2.7.7.41
   CTP + H+ + 1,2-ditetradecanoyl-sn-glycerol 3-phosphate -> CDP-1,2-ditetradecanoylglycerol + Diphosphate  (cytosol)
   Genes: Cgl2022

43. Phosphatidylserine syntase (n-C14:0) (PSSA140)
   CDP-1,2-ditetradecanoylglycerol + L-Serine -> CMP + H+ + ps140  (cytosol)

44. Phosphatidylserine decarboxylase (n-C14:0) (PSD140)
   H+ + ps140 -> CO2 + pe140  (cytosol)

45. glycerol-3-phosphate acyltransferase (C14:1) (G3PAT141), EC 2.3.1.15
   cis-tetradec-7-enoyl-[acyl-carrier protein] (n-C14:1) + Glycerol 3-phosphate -> 1-tetradec-7-enoyl-sn-glycerol 3-phosphate + acyl carrier protein  (cytosol)
   Genes: Cgl1392 or Cgl2254 or Cgl2755 or Cgl2858 or Cgl2892

46. 1-tetradec-7-enoyl-sn-glycerol 3-phosphate O-acyltransferase (n-C14:1) (AGPAT141), EC 2.3.1.51
   1-tetradec-7-enoyl-sn-glycerol 3-phosphate + cis-tetradec-7-enoyl-[acyl-carrier protein] (n-C14:1) -> acyl carrier protein + 1,2-ditetradec-7-enoyl-sn-glycerol 3-phosphate  (cytosol)
   Genes: Cgl2184

47. CDP-diacylglycerol synthetase (n-C14:1) (DASYN141), EC 2.7.7.41
   CTP + H+ + 1,2-ditetradec-7-enoyl-sn-glycerol 3-phosphate -> CDP-1,2-ditetradec-7-enoylglycerol + Diphosphate  (cytosol)
   Genes: Cgl2022

48. glycerol-3-phosphate acyltransferase (C16:0) (G3PAT160), EC 2.3.1.15
   Glycerol 3-phosphate + Palmitoyl-ACP (n-C16:0ACP) -> acyl carrier protein + 1-hexadecanoyl-sn-glycerol 3-phosphate  (cytosol)
   Genes: Cgl1392 or Cgl2254 or Cgl2755 or Cgl2858 or Cgl2892

49. 1-hexadecanoyl-sn-glycerol 3-phosphate O-acyltransferase (n-C16:0) (AGPAT160), EC 2.3.1.51
   1-hexadecanoyl-sn-glycerol 3-phosphate + Palmitoyl-ACP (n-C16:0ACP) -> acyl carrier protein + 1,2-dihexadecanoyl-sn-glycerol 3-phosphate  (cytosol)
   Genes: Cgl2184

50. CDP-diacylglycerol synthetase (n-C16:0) (DASYN160), EC 2.7.7.41
   CTP + H+ + 1,2-dihexadecanoyl-sn-glycerol 3-phosphate -> CDP-1,2-dihexadecanoylglycerol + Diphosphate  (cytosol)
   Genes: Cgl2022

51. CDPPT160
   CDP-1,2-dihexadecanoylglycerol + myo-Inositol -> CMP + H+ + ptd1ino160  (cytosol)

52. glycerol-3-phosphate acyltransferase (C16:1) (G3PAT161), EC 2.3.1.15
   Glycerol 3-phosphate + cis-hexadec-9-enoyl-[acyl-carrier protein] (n-C16:1) -> 1-hexadec-9-enoyl-sn-glycerol 3-phosphate + acyl carrier protein  (cytosol)
   Genes: Cgl1392 or Cgl2254 or Cgl2755 or Cgl2858 or Cgl2892

53. 1-hexadec-7-enoyl-sn-glycerol 3-phosphate O-acyltransferase (n-C16:1) (AGPAT161), EC 2.3.1.51
   1-hexadec-9-enoyl-sn-glycerol 3-phosphate + cis-hexadec-9-enoyl-[acyl-carrier protein] (n-C16:1) -> acyl carrier protein + 1,2-dihexadec-9-enoyl-sn-glycerol 3-phosphate  (cytosol)
   Genes: Cgl2184

54. CDP-diacylglycerol synthetase (n-C16:1) (DASYN161), EC 2.7.7.41
   CTP + H+ + 1,2-dihexadec-9-enoyl-sn-glycerol 3-phosphate -> CDP-1,2-dihexadec-9-enoylglycerol + Diphosphate  (cytosol)
   Genes: Cgl2022

55. glycerol-3-phosphate acyltransferase (C18:0) (G3PAT180), EC 2.3.1.15
   Glycerol 3-phosphate + Octadecanoyl-ACP (n-C18:0ACP) -> acyl carrier protein + 1-octadecanoyl-sn-glycerol 3-phosphate  (cytosol)
   Genes: Cgl1392 or Cgl2254 or Cgl2755 or Cgl2858 or Cgl2892

56. 1-octadecanoyl-sn-glycerol 3-phosphate O-acyltransferase (n-C18:0) (AGPAT180), EC 2.3.1.51
   1-octadecanoyl-sn-glycerol 3-phosphate + Octadecanoyl-ACP (n-C18:0ACP) -> acyl carrier protein + 1,2-dioctadecanoyl-sn-glycerol 3-phosphate  (cytosol)
   Genes: Cgl2184

57. CDP-diacylglycerol synthetase (n-C18:0) (DASYN180), EC 2.7.7.41
   CTP + H+ + 1,2-dioctadecanoyl-sn-glycerol 3-phosphate -> CDP-1,2-dioctadecanoylglycerol + Diphosphate  (cytosol)
   Genes: Cgl2022

58. Lysophospholipase L1 (2-acylglycerophosphotidate, n-C18:0) (LPLIPAL1A180pp), EC 3.1.1.5
   1-octadecanoyl-sn-glycerol 3-phosphate + H2O -> Glycerol 3-phosphate + octadecanoate (n-C18:0) + H+  (cytosol)
   Genes: Cgl0080 or Cgl0081

59. glycerol-3-phosphate acyltransferase (C18:1) (G3PAT181), EC 2.3.1.15
   Glycerol 3-phosphate + cis-octadec-11-enoyl-[acyl-carrier protein] (n-C18:1) -> 1-octadec-11-enoyl-sn-glycerol 3-phosphate + acyl carrier protein  (cytosol)
   Genes: Cgl1392 or Cgl2254 or Cgl2755 or Cgl2858 or Cgl2892

60. 1-octadec-7-enoyl-sn-glycerol 3-phosphate O-acyltransferase (n-C18:1) (AGPAT181), EC 2.3.1.51
   1-octadec-11-enoyl-sn-glycerol 3-phosphate + cis-octadec-11-enoyl-[acyl-carrier protein] (n-C18:1) -> acyl carrier protein + 1,2-dioctadec-11-enoyl-sn-glycerol 3-phosphate  (cytosol)
   Genes: Cgl2184

61. CDP-diacylglycerol synthetase (n-C18:1) (DASYN181), EC 2.7.7.41
   CTP + H+ + 1,2-dioctadec-11-enoyl-sn-glycerol 3-phosphate -> CDP-1,2-dioctadec-11-enoylglycerol + Diphosphate  (cytosol)
   Genes: Cgl2022

62. Glycerol 3 phosphate dehydrogenase  menaquinone 7 (G3PD4)
   Glycerol 3-phosphate + mqn7 <-> Dihydroxyacetone phosphate + mql7  (cytosol)
   Genes: Cgl1646

63. Glycerol 3 phosphate dehydrogenase  NAD (G3PD1ir), EC 1.1.1.8, 1.1.1.94
   Dihydroxyacetone phosphate + H+ + NADH -> Glycerol 3-phosphate + NAD+  (cytosol)
   Genes: Cgl1320

64. Glycerophosphodiester phosphodiesterase (Glycerophosphocholine) (GPDDA1), EC 3.1.4.46, 3.1.4.2
   sn-Glycero-3-phosphocholine + H2O <-> chol + Glycerol 3-phosphate + H+  (cytosol)
   Genes: Cgl1387 or Cgl2907

65. Glycerophosphodiester phosphodiesterase (Glycerophosphoserine)1 (GPDDA3), EC 3.1.4.46
   H2O + Glycerophosphoserine -> H+ + Glycerol 3-phosphate + L-Serine  (cytosol)
   Genes: Cgl1387 or Cgl2907

66. Glycerophosphodiester phosphodiesterase (Glycerophosphoglycerol) (GPDDA4), EC 3.1.4.46
   H2O + Glycerophosphoglycerol -> H+ + Glycerol + Glycerol 3-phosphate  (cytosol)
   Genes: Cgl1387 or Cgl2907

67. Glycerophosphodiester phosphodiesterase (Glycerophosphoinositol) (GPDDA5), EC 3.1.4.44
   sn-Glycero-3-phospho-1-inositol + H2O -> Glycerol 3-phosphate + H+ + myo-Inositol  (cytosol)
   Genes: Cgl1387 or Cgl2907

68. Diacylglycerol kinase (n-C12:0) (DAGK120)
   12dgr120 + ATP -> ADP + H+ + 1,2-didodecanoyl-sn-glycerol 3-phosphate  (cytosol)

69. Diacylglycerol kinase (n-C14:0) (DAGK140)
   12dgr140 + ATP -> ADP + H+ + 1,2-ditetradecanoyl-sn-glycerol 3-phosphate  (cytosol)

70. Diacylglycerol kinase (n-C16:0) (DAGK160), EC 2.7.1.107
   12dgr160 + ATP -> ADP + H+ + 1,2-dihexadecanoyl-sn-glycerol 3-phosphate  (cytosol)

71. Diacylglycerol kinase (n-C16:1) (DAGK161)
   12dgr161 + ATP -> ADP + H+ + 1,2-dihexadec-9-enoyl-sn-glycerol 3-phosphate  (cytosol)

72. Diacylglycerol kinase (n-C18:0) (DAGK180)
   12dgr180 + ATP -> ADP + H+ + 1,2-dioctadecanoyl-sn-glycerol 3-phosphate  (cytosol)

73. Diacylglycerol kinase (n-C18:1) (DAGK181)
   12dgr181 + ATP -> ADP + H+ + 1,2-dioctadec-11-enoyl-sn-glycerol 3-phosphate  (cytosol)

74. Glycerophosphodiester phosphodiesterase (Glycerophosphocholine) (GPDDA1pp), EC 3.1.4.46, 3.1.4.2
   sn-Glycero-3-phosphocholine + H2O <-> chol + Glycerol 3-phosphate + H+  (extracellular space)
   Genes: Cgl1387 or Cgl2907

75. Glycerophosphodiester phosphodiesterase (Glycerophosphoethanolamine) (GPDDA2pp), EC 3.1.4.46, 3.1.4.2
   sn-Glycero-3-phosphoethanolamine + H2O <-> Ethanolamine + Glycerol 3-phosphate + H+  (extracellular space)
   Genes: Cgl1387 or Cgl2907

76. Glycerophosphodiester phosphodiesterase (Glycerophosphoserine) (GPDDA3pp), EC 3.1.4.46
   Glycerophosphoserine + H2O <-> Glycerol 3-phosphate + H+ + L-Serine  (extracellular space)
   Genes: Cgl1387 or Cgl2907

77. Glycerophosphodiester phosphodiesterase (Glycerophosphoglycerol) (GPDDA4pp), EC 3.1.4.46
   Glycerophosphoglycerol + H2O <-> Glycerol + Glycerol 3-phosphate + H+  (extracellular space)
   Genes: Cgl1387 or Cgl2907

78. Cardiolipin synthase (periplasmic, n-C12:0) (CLPNS120pp)
   2 Phosphatidylglycerol (didodecanoyl, n-C12:0) <-> Cardiolipin (tetradodecanoyl, n-C12:0) + Glycerol  (extracellular space)

79. Cardiolipin hydrolase (periplasm, n-C12:0) (CLPNH120pp)
   Cardiolipin (tetradodecanoyl, n-C12:0) + H2O -> H+ + 1,2-didodecanoyl-sn-glycerol 3-phosphate + Phosphatidylglycerol (didodecanoyl, n-C12:0)  (extracellular space)

80. Phosphatidate phosphatase (periplasmic, n-C12:0) (PAPA120pp)
   H2O + 1,2-didodecanoyl-sn-glycerol 3-phosphate -> 12dgr120 + Phosphate  (extracellular space)

81. Phosphatidylglycerol phosphate phosphatase (periplasm, n-C12:0) (PGPP120pp), EC 3.1.3.27
   H2O + Phosphatidylglycerophosphate (didodecanoyl, n-C12:0) <-> Phosphatidylglycerol (didodecanoyl, n-C12:0) + Phosphate  (extracellular space)

82. Cardiolipin synthase (periplasmic, n-C14:0) (CLPNS140pp)
   2 Phosphatidylglycerol (ditetradecanoyl, n-C14:0) <-> Cardiolipin (tetratetradecanoyl, n-C14:0) + Glycerol  (extracellular space)

83. Cardiolipin hydrolase (periplasm, n-C14:0) (CLPNH140pp)
   Cardiolipin (tetratetradecanoyl, n-C14:0) + H2O -> H+ + 1,2-ditetradecanoyl-sn-glycerol 3-phosphate + Phosphatidylglycerol (ditetradecanoyl, n-C14:0)  (extracellular space)

84. Phosphatidate phosphatase (periplasmic, n-C14:0) (PAPA140pp)
   H2O + 1,2-ditetradecanoyl-sn-glycerol 3-phosphate -> 12dgr140 + Phosphate  (extracellular space)

85. Cardiolipin synthase (periplasmic, n-C16:0) (CLPNS160pp)
   2 Phosphatidylglycerol (dihexadecanoyl, n-C16:0) <-> Cardiolipin (tetrahexadecanoyl, n-C16:0) + Glycerol  (extracellular space)

86. Cardiolipin hydrolase (periplasm, n-C16:0) (CLPNH160pp)
   Cardiolipin (tetrahexadecanoyl, n-C16:0) + H2O -> H+ + 1,2-dihexadecanoyl-sn-glycerol 3-phosphate + Phosphatidylglycerol (dihexadecanoyl, n-C16:0)  (extracellular space)

87. Phospholipase A2 (phosphatidate, n-C16:0) (periplasm) (PLIPA2A160pp), EC 3.1.1.4
   H2O + 1,2-dihexadecanoyl-sn-glycerol 3-phosphate -> 1-hexadecanoyl-sn-glycerol 3-phosphate + H+ + Hexadecanoate (n-C16:0)  (extracellular space)

88. Lysophospholipase L1 (2-acylglycerophosphotidate, n-C16:0) (periplasm) (LPLIPAL1A160pp), EC 3.1.1.5
   1-hexadecanoyl-sn-glycerol 3-phosphate + H2O -> Glycerol 3-phosphate + H+ + Hexadecanoate (n-C16:0)  (extracellular space)

89. Cardiolipin synthase (periplasmic, n-C16:1) (CLPNS161pp)
   2 Phosphatidylglycerol (dihexadec-9-enoyl, n-C16:1) <-> Cardiolipin (tetrahexadec-9-enoyl, n-C16:1) + Glycerol  (extracellular space)

90. Cardiolipin hydrolase (periplasm, n-C16:1) (CLPNH161pp)
   Cardiolipin (tetrahexadec-9-enoyl, n-C16:1) + H2O -> H+ + 1,2-dihexadec-9-enoyl-sn-glycerol 3-phosphate + Phosphatidylglycerol (dihexadec-9-enoyl, n-C16:1)  (extracellular space)

91. Phosphatidate phosphatase (periplasmic, n-C16:1) (PAPA161pp)
   H2O + 1,2-dihexadec-9-enoyl-sn-glycerol 3-phosphate -> 12dgr161 + Phosphate  (extracellular space)

92. Cardiolipin synthase (periplasmic, n-C18:0) (CLPNS180pp)
   2 Phosphatidylglycerol (dioctadecanoyl, n-C18:0) <-> Cardiolipin (tetraoctadecanoyl, n-C18:0) + Glycerol  (extracellular space)

93. Cardiolipin synthase (periplasmic, n-C18:0) (CLPNH180pp)
   Cardiolipin (tetraoctadecanoyl, n-C18:0) + H2O -> H+ + 1,2-dioctadecanoyl-sn-glycerol 3-phosphate + Phosphatidylglycerol (dioctadecanoyl, n-C18:0)  (extracellular space)

94. Phosphatidate phosphatase (periplasmic, n-C18:0) (PAPA180pp)
   H2O + 1,2-dioctadecanoyl-sn-glycerol 3-phosphate -> 12dgr180 + Phosphate  (extracellular space)

95. Cardiolipin synthase (periplasmic, n-C18:1) (CLPNS181pp)
   2 Phosphatidylglycerol (dioctadec-11-enoyl, n-C18:1) <-> Cardiolipin (tetraoctadec-11-enoyl, n-C18:1) + Glycerol  (extracellular space)

96. Cardiolipin hydrolase (periplasm, n-C18:1) (CLPNH181pp)
   Cardiolipin (tetraoctadec-11-enoyl, n-C18:1) + H2O -> H+ + 1,2-dioctadec-11-enoyl-sn-glycerol 3-phosphate + Phosphatidylglycerol (dioctadec-11-enoyl, n-C18:1)  (extracellular space)

97. Phosphatidate phosphatase (periplasmic, n-C18:1) (PAPA181pp)
   H2O + 1,2-dioctadec-11-enoyl-sn-glycerol 3-phosphate -> 12dgr181 + Phosphate  (extracellular space)

98. Phospholipase A2 (phosphatidate, n-C18:1) (periplasm) (PLIPA2A181pp)
   H2O + 1,2-dioctadec-11-enoyl-sn-glycerol 3-phosphate -> 1-octadec-11-enoyl-sn-glycerol 3-phosphate + H+ + octadecenoate (n-C18:1)  (extracellular space)

99. Lysophospholipase L1 (2-acylglycerophosphotidate, n-C18:1) (periplasm) (LPLIPAL1A181pp)
   1-octadec-11-enoyl-sn-glycerol 3-phosphate + H2O -> Glycerol 3-phosphate + H+ + octadecenoate (n-C18:1)  (extracellular space)

100. Glycerophosphodiester phosphodiesterase (Glycerophosphoinositol) (GPDDA5pp), EC 3.1.4.44
   sn-Glycero-3-phospho-1-inositol + H2O -> Glycerol 3-phosphate + H+ + myo-Inositol  (extracellular space)
   Genes: Cgl1387 or Cgl2907

101. Phospholipase A1 (phosphatidylethanolamine, n-C12:0) (periplasm) (PLIPA1E120pp)
   H2O + Phosphatidylethanolamine (didodecanoyl, n-C12:0) -> 2agpe120 + Dodecanoate (n-C12:0) + H+  (extracellular space)

102. Phospholipase A1 (phosphatidylethanolamine, n-C14:1) (periplasm) (PLIPA1E141pp)
   H2O + Phosphatidylethanolamine (ditetradec-7-enoyl, n-C14:1) -> 2agpe141 + H+ + tetradecenoate (n-C14:1)  (extracellular space)

103. Phospholipase A1 (phosphatidylethanolamine, n-C16:0) (periplasm) (PLIPA1E160pp), EC 3.1.1.32
   H2O + Phosphatidylethanolamine (dihexadecanoyl, n-C16:0) -> 2agpe160 + H+ + Hexadecanoate (n-C16:0)  (extracellular space)

104. Phospholipase A1 (phosphatidylethanolamine, n-C16:1) (periplasm) (PLIPA1E161pp)
   H2O + Phosphatidylethanolamine (dihexadec-9enoyl, n-C16:1) -> 2agpe161 + H+ + Hexadecenoate (n-C16:1)  (extracellular space)

105. Phospholipase A1 (phosphatidylethanolamine, n-C18:0) (periplasm) (PLIPA1E180pp), EC 3.1.1.32
   H2O + Phosphatidylethanolamine (dioctadecanoyl, n-C18:0) -> 2agpe180 + H+ + octadecanoate (n-C18:0)  (extracellular space)

106. Phospholipase A1 (phosphatidylglycerol, n-C14:1) (periplasm) (PLIPA1G141pp)
   H2O + Phosphatidylglycerol (ditetradec-7-enoyl, n-C14:1) -> 2agpg141 + H+ + tetradecenoate (n-C14:1)  (extracellular space)

107. Phospholipase A2 (phosphatidylethanolamine, n-C14:0) (periplasm) (PLIPA2E140pp)
   H2O + Phosphatidylethanolamine (ditetradecanoyl, n-C14:0) -> 1agpe140 + H+ + tetradecanoate (n-C14:0)  (extracellular space)

108. Lysophospholipase L1 (2-acylglycerophosphoethanolamine, n-C14:0) (periplasm) (LPLIPAL1E140pp)
   1agpe140 + H2O -> sn-Glycero-3-phosphoethanolamine + H+ + tetradecanoate (n-C14:0)  (extracellular space)